Pathway: Pinene, camphor and geraniol degradation - Escherichia coli O103:H2 12009 (EHEC)
KEGG pathway eoh00907
Organism: Escherichia coli O103:H2 12009 (EHEC) (Prokaryotes > Bacteria > Enterobacteria > Escherichia)
Derived from the reference map by orthology, which does not show that the pathway is active here.
Class: Metabolism > Metabolism of terpenoids and polyketides

## Reactions
- Geraniol => Geranial. Geraniol + NADP+ <=> Geranial + NADPH + H+ (R03581, EC 1.1.1.183). Catalysed by alcohol/geraniol dehydrogenase (NADP+): yjgB (ECO103_5060).
- 7-Methyl-3-oxo-6-octenoyl-CoA => 5-Methylhex-4-enoyl-CoA. 7-Methyl-3-oxo-6-octenoyl-CoA + CoA <=> 5-Methylhex-4-enoyl-CoA + Acetyl-CoA (R08091, EC 2.3.1.16). Catalysed by acetyl-CoA acyltransferase: fadA (ECO103_4320), yfcY (ECO103_2806).
- (2E)-5-Methylhexa-2,4-dienoyl-CoA => 3-Hydroxy-5-methylhex-4-enoyl-CoA. (2E)-5-Methylhexa-2,4-dienoyl-CoA + H2O <=> 3-Hydroxy-5-methylhex-4-enoyl-CoA (R08093, EC 4.2.1.17). Catalysed by enoyl-CoA hydratase: paaF (ECO103_1530); 3-hydroxyacyl-CoA dehydrogenase / enoyl-CoA hydratase / 3-hydroxybutyryl-CoA epimerase: yfcX (ECO103_2805); 3-hydroxyacyl-CoA dehydrogenase / enoyl-CoA hydratase / 3-hydroxybutyryl-CoA epimerase / enoyl-CoA isomerase: fadB (ECO103_4319).
- 3-Hydroxy-5-methylhex-4-enoyl-CoA => 5-Methyl-3-oxo-4-hexenoyl-CoA. 3-Hydroxy-5-methylhex-4-enoyl-CoA + NAD+ <=> 5-Methyl-3-oxo-4-hexenoyl-CoA + NADH + H+ (R08094, EC 1.1.1.35). Catalysed by 3-hydroxyacyl-CoA dehydrogenase / enoyl-CoA hydratase / 3-hydroxybutyryl-CoA epimerase: yfcX; 3-hydroxyacyl-CoA dehydrogenase / enoyl-CoA hydratase / 3-hydroxybutyryl-CoA epimerase / enoyl-CoA isomerase: fadB.
- 5-Methyl-3-oxo-4-hexenoyl-CoA => 3-Methylcrotonyl-CoA. 5-Methyl-3-oxo-4-hexenoyl-CoA + CoA <=> 3-Methylcrotonyl-CoA + Acetyl-CoA (R08095, EC 2.3.1.16). Catalysed by acetyl-CoA acyltransferase: fadA, yfcY.
- cis-2-Methyl-5-isopropylhexa-2,5-dienoyl-CoA => 3-Hydroxy-2,6-dimethyl-5-methylene-heptanoyl-CoA. cis-2-Methyl-5-isopropylhexa-2,5-dienoyl-CoA + H2O <=> 3-Hydroxy-2,6-dimethyl-5-methylene-heptanoyl-CoA (R06411, EC 4.2.1.17). Catalysed by enoyl-CoA hydratase: paaF; 3-hydroxyacyl-CoA dehydrogenase / enoyl-CoA hydratase / 3-hydroxybutyryl-CoA epimerase: yfcX; 3-hydroxyacyl-CoA dehydrogenase / enoyl-CoA hydratase / 3-hydroxybutyryl-CoA epimerase / enoyl-CoA isomerase: fadB.
- trans-2-Methyl-5-isopropylhexa-2,5-dienoyl-CoA => 3-Hydroxy-2,6-dimethyl-5-methylene-heptanoyl-CoA. trans-2-Methyl-5-isopropylhexa-2,5-dienoyl-CoA + H2O <=> 3-Hydroxy-2,6-dimethyl-5-methylene-heptanoyl-CoA (R06412, EC 4.2.1.17). Catalysed by enoyl-CoA hydratase: paaF; 3-hydroxyacyl-CoA dehydrogenase / enoyl-CoA hydratase / 3-hydroxybutyryl-CoA epimerase: yfcX; 3-hydroxyacyl-CoA dehydrogenase / enoyl-CoA hydratase / 3-hydroxybutyryl-CoA epimerase / enoyl-CoA isomerase: fadB.
- Nerol => cis-Citral. Nerol + NADP+ <=> cis-Citral + NADPH + H+ (R08083, EC 1.1.1.183). Catalysed by alcohol/geraniol dehydrogenase (NADP+): yjgB.
